Biosynthesis of precursors in an organism or community that the file does not name
Subsystem of A. niger genome-scale model (opencobra/cobratoolbox), a genome-scale metabolic model of an organism or community that the file does not name. It holds 13 reactions.

- alpha-D-Glucose 6-phosphate <=> 1L-myo-Inositol 1-phosphate in the cytoplasm. Myo-inositol-1-phosphate synthase (EC 5.5.1.4), no gene assigned.
- 1L-myo-Inositol 1-phosphate => myo-Inositol + Orthophosphate in the cytoplasm. Myo-inositol-1(or 4)-monophosphatase (EC 3.1.3.25), no gene assigned.
- CDP-diacylglycerol + myo-Inositol => CMP + 1-Phosphatidyl-D-myo-inositol in the cytoplasm. Phosphatidylinositol synthase (EC 2.7.8.11), no gene assigned.
- ATP + 1-Phosphatidyl-D-myo-inositol => ADP + 1-Phosphatidyl-1D-myo-inositol 3-phosphate in the cytoplasm. 1-phosphatidylinositol 3-kinase/phosphoinositide 3-kinase (EC 2.7.1.137), no gene assigned.
- 0.25 Cdp-diacylglycerol used for cardiolipin + 0.25 Cdp-diacylglycerol used for phosphatidylcholine + 0.25 Cdp-diacylglycerol used for phosphatidylethanolamine + 0.25 Cdp-diacylglycerol used for phosphatidylserine => CDP-diacylglycerol in the cytoplasm. Artificial reaction for TGDMIPC, no gene assigned.
- Hexadecanoyl-CoA + L-Serine => 3-dehydrosphinganine(C18) + CO2 + CoA in the cytoplasm. Serine C-palmitoyltransferase (EC 2.3.1.50), no gene assigned.
- 3-dehydrosphinganine(C18) + NADPH => Sphinganine(C18) + NADP(+) in the cytoplasm. 3-dehydrosphinganine reductase (EC 1.1.1.102), no gene assigned.
- Sphinganine(C18) + NADPH + Oxygen => Phytosphingosine(C18) + H2O + NADP(+) in the cytoplasm. Sphingosine hydroxylase/ syringomycin response protein 2, no gene assigned.
- Octadecanoyl-CoA + L-Serine => 3-dehydrosphinganine(C20) + CO2 + CoA in the cytoplasm. Serine C-palmitoyltransferase (EC 2.3.1.50), no gene assigned.
- 3-dehydrosphinganine(C20) + NADPH => Sphinganine(C20) + NADP(+) in the cytoplasm. 3-dehydrosphinganine reductase (EC 1.1.1.102), no gene assigned.
- Sphinganine(C20) + NADPH + Oxygen => Phytosphingosine(C20) + H2O + NADP(+) in the cytoplasm. Sphingosine hydroxylase/ syringomycin response protein 2, no gene assigned.
- Heptadecenoyl-CoA + L-Serine => 3-dehydrosphinganine(C19:1) + CO2 + CoA in the cytoplasm. Serine C-palmitoyltransferase (EC 2.3.1.50), no gene assigned.
- 3-dehydrosphinganine(C19:1) + NADPH => Sphinganine(C19:1) + NADP(+) in the cytoplasm. 3-dehydrosphinganine reductase (EC 1.1.1.102), no gene assigned.